De Novo Triacylglycerol Biosynthesis TG(i-21:0/a-17:0/i-16:0) (SMP0107710, PW108751)

Organism: Rattus norvegicus
Category: Metabolic

Reactions:
1. NADH + Dihydroxyacetone phosphate + Hydrogen Ion => NAD + Glycerol 3-phosphate; catalysed by Glycerol-3-phosphate dehydrogenase [NAD(+)], cytoplasmic (Gpd1l)
2. Isoheneicosanoyl-CoA + Glycerol 3-phosphate => Coenzyme A + LPA(i-21:0/0:0); catalysed by Glycerol-3-phosphate acyltransferase 2, mitochondrial (Gpat2)
3. Transport: LPA(i-21:0/0:0) [Mitochondrial Outer Membrane] => LPA(i-21:0/0:0) [Endoplasmic Reticulum Membrane]
4. Anteisoheptadecanoyl-CoA + LPA(i-21:0/0:0) => Coenzyme A + PA(i-21:0/a-17:0); catalysed by 1-acylglycerol-3-phosphate O-acyltransferase 1
5. Water + PA(i-21:0/a-17:0) => DG(i-21:0/a-17:0/0:0) + Phosphate; catalysed by Lipin 2
6. Isohexadecanoyl-CoA + DG(i-21:0/a-17:0/0:0) => Coenzyme A + TG(i-21:0/a-17:0/i-16:0); catalysed by Diacylglycerol O-acyltransferase (Dgat1)

Linked pathways:
Glycolysis via Dihydroxyacetone phosphate

Proteins:
Glycerol-3-phosphate dehydrogenase [NAD(+)] (Gpd1l, D3ZAP9); Glycerol-3-phosphate acyltransferase 2, mitochondrial (Gpat2, D3ZI76); 1-acylglycerol-3-phosphate O-acyltransferase 1; Lipin 2; Diacylglycerol O-acyltransferase 1 (Dgat1, Q9ERM3)

Metabolites:
Anteisoheptadecanoyl-CoA; Coenzyme A; DG(i-21:0/a-17:0/0:0); Dihydroxyacetone phosphate; Glycerol 3-phosphate; Hydrogen Ion; Isoheneicosanoyl-CoA; Isohexadecanoyl-CoA; LPA(i-21:0/0:0); NAD; NADH; PA(i-21:0/a-17:0); Phosphate; TG(i-21:0/a-17:0/i-16:0); Water

Summary:
A triglyceride (TG, triacylglycerol, TAG, or triacylglyceride) is an ester derived from glycerol and three fatty acids. Triglycerides are the main constituents of body fat in humans and other animals, as well as vegetable fat. They are also present in the blood to enable the bidirectional transference of adipose fat and blood glucose from the liver, and are a major component of human skin oils (Wikipedia). De novo biosynthesis of triglycerides is also known as the phosphatidic acid pathway, and it is mainly associated with the liver and adipose tissue. All membrane-localized enzymes are coloured dark green in the image. First, dihydroxyacetone phosphate (or glycerone phosphate) from glycolysis is used by the cytosolic enzyme glycerol-3-phosphate dehydrogenase [NAD(+)] to synthesize sn-glycerol 3-phosphate. Second, the mitochondrial outer membrane enzyme glycerol-3-phosphate acyltransferase esterifies an acyl-group to the sn-1 position of sn-glycerol 3-phosphate to form 1-acyl-sn-glycerol 3-phosphate (lysophosphatidic acid or LPA). The next three steps are localized to the endoplasmic reticulum membrane. The enzyme 1-acyl-sn-glycerol-3-phosphate acyltransferase converts LPA into phosphatidic acid (1,2-diacyl-sn-glycerol 3-phosphate) by esterifying an acyl-group to the sn-2 position of the glycerol backbone. Next, magnesium-dependent phosphatidate phosphatase catalyzes the conversion of phosphatidic acid into diacylglycerol. Last, the enzyme diacylglycerol O-acyltransferase synthesizes triacylglycerol from diacylglycerol and a fatty acyl-CoA.